One subsystem of Alcanivorax-pacificus (paromita98/RECONSTRUCTION-OF-GENOME-SCALE-METABOLIC-MODEL), a genome-scale metabolic model of Isoalcanivorax pacificus: 4 reactions and 3 genes.

1. ATP phosphohydrolase (protein-secreting), EC 7.1.2.2, 3.6.3.14
   H2O + ATP -> Phosphate + H+ + ADP  (cytosol)
   Genes: NZ_CP004387_1_4090382_4088841 or NZ_CP004387_1_3966309_3965548
   KEGG R00086; MetaNetX MNXR96131

2. UDP-N-acetyl-D-glucosamine 2-epimerase, EC 5.1.3.14
   H2O + UDP-N-acetylglucosamine -> UDP + N-Acetyl-D-mannosamine  (cytosol)
   Genes: NZ_CP004387_1_2355329_2354223
   KEGG R00414; MetaNetX MNXR105025

3. UDP-N-acetyl-D-glucosamine 2-epimerase, EC 5.1.3.14
   UDP-N-acetylglucosamine <-> UDP-N-acetyl-D-mannosamine  (cytosol)
   Genes: NZ_CP004387_1_2355329_2354223
   MetaNetX MNXR105024

4. N-acetyl-D-mannosamine N-acetylmannosaminohydrolase, EC 5.1.3.14
   H2O + UDP-N-acetyl-D-mannosamine -> UDP + N-Acetyl-D-mannosamine  (cytosol)
   Genes: NZ_CP004387_1_2355329_2354223
   MetaNetX MNXR107680

Subsystem: poly(glycerol phosphate) wall teichoic acid biosynthesis